Pentose phosphate pathway in an organism or community that the file does not name
Subsystem of XR_BR (itsamit/BovineGut), a genome-scale metabolic model of an organism or community that the file does not name. It holds 21 reactions and 23 genes.
The model file names no subsystems; reactions are grouped by the subsystem or pathway that their identifiers have in BiGG, VMH, KEGG or MetaCyc, so a group may be only a fragment of its pathway.

reaction | equation | compartment | EC | gene rule | PMID
rxn00772_c0br: ATP:D-ribose 5-phosphotransferase | ATP + D-Ribose <-> ribose-5-phosphate + ADP + H+ | c0br | 2.7.1.15 | fig|6666666.1104739.peg.1462 | -
rxn00770_c0br: ATP D ribose 5 phosphate diphosphotransferase | ATP + ribose-5-phosphate <-> AMP + H+ + PRPP | c0br | 2.7.6.1 | fig|6666666.1104739.peg.1463 or fig|6666666.1104739.peg.342 | -
rxn01200_c0br: Sedoheptulose 7 phosphate D glyceraldehyde 3 phosphate glycolaldehyde transferase | Glyceraldehyde3-phosphate + Sedoheptulose7-phosphate <-> ribose-5-phosphate + D-Xylulose5-phosphate | c0br | 2.2.1.1 | fig|6666666.1104739.peg.396 | -
rxn01116_c0br: D-Ribulose-5-phosphate 3-epimerase | D-Ribulose5-phosphate <-> D-Xylulose5-phosphate | c0br | 5.1.3.1 | fig|6666666.1104739.peg.274 or fig|6666666.1104739.peg.1929 | -
rxn01187_c0br: D Xylulose 5 phosphate D glyceraldehyde 3 phosphate lyase adding phosphate acetyl phosphate forming | Phosphate + D-Xylulose5-phosphate -> H2O + Glyceraldehyde3-phosphate + Acetylphosphate | c0br | 4.1.2.22, 4.1.2.9 | fig|6666666.1104739.peg.157 | -
rxn01333_c0br: sedoheptulose 7 phosphate D glyceraldehyde 3 phosphate glyceronetransferase | Sedoheptulose7-phosphate + Glyceraldehyde3-phosphate <-> D-fructose-6-phosphate + D-Erythrose4-phosphate | c0br | 2.2.1.2 | fig|6666666.1104739.peg.395 | -
rxn08647_c0br: ATP R glycerate 2 phosphotransferase | ATP + Glycerate <-> ADP + H+ + 2-Phospho-D-glycerate | c0br | 2.7.1.-, 2.7.1.165, 2.7.1.31 | fig|6666666.1104739.peg.9 | -
rxn01987_c0br: Deoxyribokinase | deoxyribose-5-phosphate + ADP + H+ <-> Thyminose + ATP | c0br | 2.7.1.15 | fig|6666666.1104739.peg.1462 | -
rxn01975_c0br: beta-D-Glucose-6-phosphate:NADP+ 1-oxoreductase | NADP + beta-D-Glucose 6-phosphate <-> NADPH + H+ + 6-phospho-D-glucono-1-5-lactone | c0br | 1.1.1.49 | fig|6666666.1104739.peg.96 | -
rxn01476_c0br: 6-Phospho-D-glucono-1,5-lactone lactonohydrolase | 6-phospho-D-glucono-1-5-lactone + H2O -> H+ + 6-Phospho-D-gluconate | c0br | 3.1.1.31 | fig|6666666.1104739.peg.94 | -
rxn01115_c0br: 6-Phospho-D-gluconate:NADP+ 2-oxidoreductase (decarboxylating) | NADP + 6-Phospho-D-gluconate -> NADPH + CO2 + D-Ribulose5-phosphate | c0br | 1.1.1.351, 1.1.1.44 | fig|6666666.1104739.peg.93 | -
rxn03884_c0pr: 2 dehydro 3 deoxy D gluconate 6 phosphate D glyceraldehyde 3 phosphate lyase | 2-Keto-3-deoxy-6-phosphogluconate <-> Pyruvate + Glyceraldehyde3-phosphate | c0pr | 4.1.2.-, 4.1.2.14 | fig|6666666.670881.peg.909 and fig|6666666.670881.peg.909 | -
rxn00784_c0pr: 2 deoxy D ribose 5 phosphate acetaldehyde lyase D glyceraldehyde 3 phosphate forming | deoxyribose-5-phosphate <-> Acetaldehyde + Glyceraldehyde3-phosphate | c0pr | 4.1.2.4 | fig|6666666.670881.peg.2600 | -
rxn01200_c0pr: Sedoheptulose 7 phosphate D glyceraldehyde 3 phosphate glycolaldehyde transferase | Glyceraldehyde3-phosphate + Sedoheptulose7-phosphate <-> ribose-5-phosphate + D-Xylulose5-phosphate | c0pr | 2.2.1.1 | fig|6666666.670881.peg.397 | -
rxn00772_c0pr: ATP:D-ribose 5-phosphotransferase | ATP + D-Ribose <-> ADP + H+ + ribose-5-phosphate | c0pr | 2.7.1.15 | fig|6666666.670881.peg.2727 | -
rxn00770_c0pr: ATP D ribose 5 phosphate diphosphotransferase | ATP + ribose-5-phosphate <-> AMP + H+ + PRPP | c0pr | 2.7.6.1 | fig|6666666.670881.peg.693 | -
rxn00778_c0pr: D-Ribose 1,5-phosphomutase | Ribose 1-phosphate <-> ribose-5-phosphate | c0pr | 5.4.2.2, 5.4.2.7 | fig|6666666.670881.peg.1883 | -
rxn00777_c0pr: D-ribose-5-phosphate aldose-ketose-isomerase | ribose-5-phosphate <-> D-Ribulose5-phosphate | c0pr | 5.3.1.6 | fig|6666666.618173.peg.396 | -
rxn01116_c0pr: D-Ribulose-5-phosphate 3-epimerase | D-Ribulose5-phosphate <-> D-Xylulose5-phosphate | c0pr | 5.1.3.1 | fig|6666666.670881.peg.228 or fig|6666666.670881.peg.81 or fig|6666666.670881.peg.444 | -
rxn08647_c0pr: ATP R glycerate 2 phosphotransferase | ATP + Glycerate <-> ADP + H+ + 2-Phospho-D-glycerate | c0pr | 2.7.1.-, 2.7.1.165, 2.7.1.31 | fig|6666666.670881.peg.2780 | -
rxn01987_c0pr: Deoxyribokinase | ADP + H+ + deoxyribose-5-phosphate <-> Thyminose + ATP | c0pr | 2.7.1.15 | fig|6666666.670881.peg.2727 | -

Genes: fig|6666666.1104739.peg.1462, fig|6666666.1104739.peg.274, fig|6666666.1104739.peg.1929, fig|6666666.1104739.peg.9, fig|6666666.1104739.peg.94, fig|6666666.1104739.peg.395, fig|6666666.1104739.peg.1463, fig|6666666.1104739.peg.342, fig|6666666.1104739.peg.93, fig|6666666.1104739.peg.157, fig|6666666.1104739.peg.396, fig|6666666.1104739.peg.96, fig|6666666.670881.peg.909, fig|6666666.670881.peg.2727, fig|6666666.670881.peg.228, fig|6666666.670881.peg.81, fig|6666666.670881.peg.444, fig|6666666.670881.peg.2780, fig|6666666.670881.peg.2600, fig|6666666.670881.peg.693, fig|6666666.670881.peg.397, fig|6666666.670881.peg.1883, fig|6666666.618173.peg.396